# Metabolic pathways - Lachnoclostridium sp. YL32 (part 2 of 6)
KEGG pathway lacy01100
Organism: Lachnoclostridium sp. YL32 (Prokaryotes > Bacteria > Clostridia > Lachnoclostridium)
Derived from the reference map by orthology, which does not show that the pathway is active here.

Glucuronate degradation, glucuronate => pyruvate + glyceraldehyde-3P (module M00061, complete in this genome):
3. D-Mannonate <=> 2-Dehydro-3-deoxy-D-gluconate. D-Mannonate <=> 2-Dehydro-3-deoxy-D-gluconate + H2O (R05606, EC 4.2.1.8). Catalysed by mannonate dehydratase: A4V08_08710, A4V08_19715; mannonate dehydratase: A4V08_34365.
4. 2-Dehydro-3-deoxy-D-gluconate <=> 2-Dehydro-3-deoxy-6-phospho-D-gluconate. ATP + 2-Dehydro-3-deoxy-D-gluconate <=> ADP + 2-Dehydro-3-deoxy-6-phospho-D-gluconate (R01541, EC 2.7.1.45). Catalysed by 2-dehydro-3-deoxygluconokinase: A4V08_04870, A4V08_04875.
5. 2-Dehydro-3-deoxy-6-phospho-D-gluconate <=> Pyruvate + D-Glyceraldehyde 3-phosphate. 2-Dehydro-3-deoxy-6-phospho-D-gluconate <=> D-Glyceraldehyde 3-phosphate + Pyruvate (R05605, EC 4.1.2.14). Catalysed by 2-dehydro-3-deoxyphosphogluconate aldolase / (4S)-4-hydroxy-2-oxoglutarate aldolase: A4V08_04880, A4V08_09285.

Coenzyme A biosynthesis, pantothenate => CoA (module M00120, complete in this genome):
1. Pantothenate <=> D-4'-Phosphopantothenate. ATP + Pantothenate <=> ADP + D-4'-Phosphopantothenate (R03018, EC 2.7.1.33). Catalysed by type III pantothenate kinase: A4V08_32885.
2. D-4'-Phosphopantothenate <=> (R)-4'-Phosphopantothenoyl-L-cysteine. CTP + D-4'-Phosphopantothenate + L-Cysteine <=> CMP + Diphosphate + (R)-4'-Phosphopantothenoyl-L-cysteine (R04231, EC 6.3.2.5). Catalysed by phosphopantothenoylcysteine decarboxylase / phosphopantothenate---cysteine ligase: A4V08_32890.
3. (R)-4'-Phosphopantothenoyl-L-cysteine <=> Pantetheine 4'-phosphate. (R)-4'-Phosphopantothenoyl-L-cysteine <=> Pantetheine 4'-phosphate + CO2 (R03269, EC 4.1.1.36). Catalysed by phosphopantothenoylcysteine decarboxylase / phosphopantothenate---cysteine ligase: A4V08_32890.
4. Pantetheine 4'-phosphate <=> Dephospho-CoA. ATP + Pantetheine 4'-phosphate <=> Diphosphate + Dephospho-CoA (R03035, EC 2.7.7.3). Catalysed by pantetheine-phosphate adenylyltransferase: A4V08_31435, A4V08_34815.
5. Dephospho-CoA <=> CoA. ATP + Dephospho-CoA <=> ADP + CoA (R00130, EC 2.7.1.24). Catalysed by dephospho-CoA kinase: A4V08_01570.

Galacturonate degradation, bacteria, galacturonate => pyruvate + glyceraldehyde-3P (module M00631, complete in this genome):
1. D-Galacturonate <=> D-Tagaturonate (R01983, EC 5.3.1.12). Catalysed by glucuronate isomerase: A4V08_04900, A4V08_30790.
2. D-Tagaturonate <=> D-Altronate. D-Altronate + NAD+ <=> D-Tagaturonate + NADH + H+ (R02555, EC 1.1.1.58). Catalysed by tagaturonate reductase: A4V08_21370, A4V08_23555.
3. D-Altronate <=> 2-Dehydro-3-deoxy-D-gluconate. D-Altronate <=> 2-Dehydro-3-deoxy-D-gluconate + H2O (R01540, EC 4.2.1.7). Catalysed by altronate hydrolase: A4V08_04890.
4. 2-Dehydro-3-deoxy-D-gluconate <=> 2-Dehydro-3-deoxy-6-phospho-D-gluconate. Reaction R01541 (A4V08_04870, A4V08_04875), as in step 4 of module M00061.
5. 2-Dehydro-3-deoxy-6-phospho-D-gluconate <=> Pyruvate + D-Glyceraldehyde 3-phosphate. Reaction R05605 (A4V08_04880, A4V08_09285), as in step 5 of module M00061.

C1-unit interconversion, prokaryotes (module M00140, complete in this genome):
1. Tetrahydrofolate <=> 5,10-Methylenetetrahydrofolate. 5,10-Methylenetetrahydrofolate + Glycine + H2O <=> Tetrahydrofolate + L-Serine (R00945, EC 2.1.2.1). Catalysed by glycine hydroxymethyltransferase: glyA (A4V08_24820).
2. 5,10-Methylenetetrahydrofolate <=> 5,10-Methenyltetrahydrofolate. 5,10-Methylenetetrahydrofolate + NADP+ <=> 5,10-Methenyltetrahydrofolate + NADPH (R01220, EC 1.5.1.5). Catalysed by methylenetetrahydrofolate dehydrogenase (NADP+) / methenyltetrahydrofolate cyclohydrolase: A4V08_10005.
3. 5,10-Methenyltetrahydrofolate <=> 10-Formyltetrahydrofolate. 5,10-Methenyltetrahydrofolate + H2O <=> 10-Formyltetrahydrofolate + H+ (R01655, EC 3.5.4.9). Catalysed by methylenetetrahydrofolate dehydrogenase (NADP+) / methenyltetrahydrofolate cyclohydrolase: A4V08_10005; methenyltetrahydrofolate cyclohydrolase: A4V08_10055.
4. 10-Formyltetrahydrofolate <=> Tetrahydrofolate. Tetrahydrofolate + Formate + ATP <=> ADP + Orthophosphate + 10-Formyltetrahydrofolate (R00943, EC 6.3.4.3). Catalysed by formate--tetrahydrofolate ligase: A4V08_02645.

Glycine cleavage system (module M00621, complete in this genome):
1. Glycine + Lipoylprotein <=> [Protein]-S8-aminomethyldihydrolipoyllysine + CO2 (R03425, EC 1.4.4.2). Catalysed by glycine cleavage system P protein (glycine dehydrogenase) subunit 1: A4V08_18410; glycine cleavage system P protein (glycine dehydrogenase) subunit 2: A4V08_18415.
2. [Protein]-S8-aminomethyldihydrolipoyllysine + Tetrahydrofolate <=> Dihydrolipoylprotein + 5,10-Methylenetetrahydrofolate + Ammonia (R04125, EC 2.1.2.10). Catalysed by glycine cleavage system T protein (aminomethyltransferase): A4V08_18400.
3. Dihydrolipoylprotein <=> Lipoylprotein. Dihydrolipoylprotein + NAD+ <=> Lipoylprotein + NADH + H+ (R03815, EC 1.8.1.4). Catalysed by dihydrolipoyl dehydrogenase: A4V08_18425, A4V08_22795.
4. From the substrate of step 2: Glycine + Tetrahydrofolate <=> Ammonia + 5,10-Methylenetetrahydrofolate. Glycine + Tetrahydrofolate + NAD+ <=> 5,10-Methylenetetrahydrofolate + Ammonia + CO2 + NADH + H+ (R01221, EC 1.4.1.27). Catalysed by glycine cleavage system P protein (glycine dehydrogenase) subunit 1: A4V08_18410; glycine cleavage system P protein (glycine dehydrogenase) subunit 2: A4V08_18415; dihydrolipoyl dehydrogenase: A4V08_18425, A4V08_22795; glycine cleavage system T protein (aminomethyltransferase): A4V08_18400; glycine cleavage system H protein: A4V08_18405.

Galactose degradation, Leloir pathway, galactose => alpha-D-glucose-1P (module M00632, complete in this genome):
1. D-Galactose <=> alpha-D-Galactose (R10619, EC 5.1.3.3). Catalysed by aldose 1-epimerase: A4V08_01690.
2. alpha-D-Galactose <=> alpha-D-Galactose 1-phosphate. ATP + alpha-D-Galactose <=> ADP + alpha-D-Galactose 1-phosphate (R01092, EC 2.7.1.6). Catalysed by galactokinase: A4V08_05265.
3. alpha-D-Galactose 1-phosphate + UDP-glucose <=> UDP-alpha-D-galactose + D-Glucose 1-phosphate. UDP-glucose + alpha-D-Galactose 1-phosphate <=> D-Glucose 1-phosphate + UDP-alpha-D-galactose (R00955, EC 2.7.7.12). Catalysed by UDPglucose--hexose-1-phosphate uridylyltransferase: A4V08_07165.
4. UDP-alpha-D-galactose <=> UDP-glucose. UDP-glucose <=> UDP-alpha-D-galactose (R00291, EC 5.1.3.2). Catalysed by UDP-glucose 4-epimerase: A4V08_02370, A4V08_21955.

Leucine biosynthesis, 2-oxoisovalerate => 2-oxoisocaproate (module M00432, complete in this genome):
1. 3-Methyl-2-oxobutanoic acid + Acetyl-CoA <=> alpha-Isopropylmalate. alpha-Isopropylmalate + CoA <=> Acetyl-CoA + 3-Methyl-2-oxobutanoic acid + H2O (R01213, EC 2.3.3.13). Catalysed by 2-isopropylmalate synthase: A4V08_13160.
2. alpha-Isopropylmalate => (2R,3S)-3-Isopropylmalate. alpha-Isopropylmalate <=> 2-Isopropylmaleate + H2O (R03968, EC 4.2.1.33). Catalysed by 3-isopropylmalate/(R)-2-methylmalate dehydratase large subunit: A4V08_06945; 3-isopropylmalate/(R)-2-methylmalate dehydratase small subunit: A4V08_06940. Then: (2R,3S)-3-Isopropylmalate <=> 2-Isopropylmaleate + H2O (R04001, EC 4.2.1.33). Catalysed by 3-isopropylmalate/(R)-2-methylmalate dehydratase large subunit: A4V08_06945; 3-isopropylmalate/(R)-2-methylmalate dehydratase small subunit: A4V08_06940.
3. (2R,3S)-3-Isopropylmalate <=> 4-Methyl-2-oxopentanoate. (2R,3S)-3-Isopropylmalate + NAD+ <=> (2S)-2-Isopropyl-3-oxosuccinate + NADH + H+ (R04426, EC 1.1.1.85). Catalysed by 3-isopropylmalate dehydrogenase: A4V08_23495. Then: 4-Methyl-2-oxopentanoate + CO2 <=> (2S)-2-Isopropyl-3-oxosuccinate (R01652). Non-enzymatic.

Fatty acid biosynthesis, initiation (module M00082, complete in this genome):
1. Acetyl-CoA <=> Malonyl-CoA. ATP + Acetyl-CoA + HCO3- <=> ADP + Orthophosphate + Malonyl-CoA (R00742, EC 6.4.1.2). Catalysed by acetyl-CoA carboxylase, biotin carboxylase subunit: A4V08_01240, A4V08_16265; acetyl-CoA carboxylase carboxyl transferase subunit alpha: A4V08_01250; acetyl-CoA carboxylase carboxyl transferase subunit beta: A4V08_01255; acetyl-CoA carboxylase biotin carboxyl carrier protein: A4V08_01245, A4V08_16275.
2. Malonyl-CoA <=> Malonyl-[acyl-carrier protein]. Malonyl-CoA + Acyl-carrier protein <=> CoA + Malonyl-[acyl-carrier protein] (R01626, EC 2.3.1.39). Catalysed by [acyl-carrier-protein] S-malonyltransferase: A4V08_16290, A4V08_31725.
3. From the substrate of step 1: Acetyl-CoA <=> Acetyl-[acyl-carrier protein]. Reaction R01624. No gene is listed for this step.
4. Acetyl-[acyl-carrier protein] + Malonyl-[acyl-carrier protein] <=> Acetoacetyl-[acp]. Reaction R04355 (A4V08_16280), as in step 1 of module M00083.
- Alternative to steps 3-4: Acetyl-CoA + Malonyl-[acyl-carrier protein] <=> Acetoacetyl-[acp]. Acetyl-CoA + Malonyl-[acyl-carrier protein] <=> Acetoacetyl-[acp] + CoA + CO2 (R10707, EC 2.3.1.180). Catalysed by 3-oxoacyl-[acyl-carrier-protein] synthase III: A4V08_01125, A4V08_01130, A4V08_16305.

Pyruvate oxidation, pyruvate => acetyl-CoA (module M00307, complete in this genome):
1. Pyruvate + Thiamin diphosphate => 2-(alpha-Hydroxyethyl)thiamine diphosphate. Pyruvate + Thiamin diphosphate <=> 2-(alpha-Hydroxyethyl)thiamine diphosphate + CO2 (R00014, EC 2.2.1.6). Catalysed by acetolactate synthase I/II/III large subunit: A4V08_21450, A4V08_21950, A4V08_23505; acetolactate synthase I/III small subunit: A4V08_06960.
2. 2-(alpha-Hydroxyethyl)thiamine diphosphate + Enzyme N6-(lipoyl)lysine => [Dihydrolipoyllysine-residue acetyltransferase] S-acetyldihydrolipoyllysine + Thiamin diphosphate. Reaction R03270. No gene is listed for this step.
3. [Dihydrolipoyllysine-residue acetyltransferase] S-acetyldihydrolipoyllysine => Acetyl-CoA + Enzyme N6-(dihydrolipoyl)lysine. Reaction R02569. No gene is listed for this step.
- Alternative to steps 1-3: Pyruvate <=> Acetyl-CoA. Pyruvate + CoA + NAD+ <=> Acetyl-CoA + CO2 + NADH + H+ (R00209, EC 1.2.1.104). Catalysed by dihydrolipoyl dehydrogenase: A4V08_18425, A4V08_22795. Alternatively: 2 Reduced ferredoxin + Acetyl-CoA + CO2 + 2 H+ <=> 2 Oxidized ferredoxin + Pyruvate + CoA (R01196, EC 1.2.7.1). Catalysed by pyruvate-ferredoxin/flavodoxin oxidoreductase: A4V08_04670. Alternatively: Pyruvate + CoA + Oxidized flavodoxin <=> Acetyl-CoA + CO2 + Reduced flavodoxin (R10866, EC 1.2.8.1). Catalysed by pyruvate-ferredoxin/flavodoxin oxidoreductase: A4V08_04670.
4. Enzyme N6-(dihydrolipoyl)lysine <=> Enzyme N6-(lipoyl)lysine. Enzyme N6-(dihydrolipoyl)lysine + NAD+ <=> Enzyme N6-(lipoyl)lysine + NADH + H+ (R07618, EC 1.8.1.4). Catalysed by dihydrolipoyl dehydrogenase: A4V08_18425, A4V08_22795.

dTDP-L-Rha biosynthesis, Glc-1P => dTDP-L-Rha (module M00793, complete in this genome):
1. D-Glucose 1-phosphate <=> dTDP-glucose. dTTP + D-Glucose 1-phosphate <=> Diphosphate + dTDP-glucose (R02328, EC 2.7.7.24). Catalysed by glucose-1-phosphate thymidylyltransferase: A4V08_13180.
2. dTDP-glucose <=> dTDP-4-oxo-6-deoxy-D-glucose. dTDP-glucose <=> dTDP-4-oxo-6-deoxy-D-glucose + H2O (R06513, EC 4.2.1.46). Catalysed by dTDP-glucose 4,6-dehydratase: A4V08_13175.
3. dTDP-4-oxo-6-deoxy-D-glucose <=> dTDP-4-dehydro-beta-L-rhamnose (R06514, EC 5.1.3.13). Catalysed by dTDP-4-dehydrorhamnose 3,5-epimerase: A4V08_13050.
4. dTDP-4-dehydro-beta-L-rhamnose <=> dTDP-L-rhamnose. dTDP-L-rhamnose + NADP+ <=> dTDP-4-dehydro-beta-L-rhamnose + NADPH + H+ (R02777, EC 1.1.1.133). Catalysed by dTDP-4-dehydrorhamnose reductase: A4V08_05040, A4V08_13170, A4V08_24785.

Guanine ribonucleotide degradation, GMP => Urate (module M00959, complete in this genome):
1. GMP <=> Guanosine. GMP + H2O <=> Guanosine + Orthophosphate (R01227, EC 3.1.3.5). Catalysed by 5'-nucleotidase: A4V08_03815; 5'-nucleotidase / UDP-sugar diphosphatase: A4V08_17670.
2. Guanosine <=> Guanine. Guanosine + Orthophosphate <=> Guanine + alpha-D-Ribose 1-phosphate (R02147, EC 2.4.2.1). Catalysed by purine-nucleoside phosphorylase: A4V08_19220; purine-nucleoside phosphorylase: A4V08_01700, A4V08_20690; purine-nucleoside/S-methyl-5'-thioadenosine phosphorylase / adenosine deaminase: A4V08_34585.
3. Guanine <=> Xanthine. Guanine + H2O <=> Xanthine + Ammonia (R01676, EC 3.5.4.3). Catalysed by guanine deaminase: A4V08_09020.
4. Xanthine <=> Urate. Reaction R02103 (A4V08_09010, A4V08_05785, A4V08_09005, A4V08_20655, A4V08_05790, A4V08_09000), as in step 7 of module M00958.

Thiamine salvage pathway, HMP/HET => TMP (module M00899, complete in this genome):
1. 5-(2-Hydroxyethyl)-4-methylthiazole <=> 4-Methyl-5-(2-phosphooxyethyl)thiazole. ATP + 5-(2-Hydroxyethyl)-4-methylthiazole <=> ADP + 4-Methyl-5-(2-phosphooxyethyl)thiazole (R04448, EC 2.7.1.50). Catalysed by hydroxyethylthiazole kinase: A4V08_14720, A4V08_32370.
2. New starting compound: 4-Amino-5-hydroxymethyl-2-methylpyrimidine <=> 4-Amino-2-methyl-5-(phosphooxymethyl)pyrimidine. ATP + 4-Amino-5-hydroxymethyl-2-methylpyrimidine <=> ADP + 4-Amino-2-methyl-5-(phosphooxymethyl)pyrimidine (R03471, EC 2.7.1.49). Catalysed by hydroxymethylpyrimidine/phosphomethylpyrimidine kinase: A4V08_32385.
3. 4-Amino-2-methyl-5-(phosphooxymethyl)pyrimidine <=> 4-Amino-5-hydroxymethyl-2-methylpyrimidine diphosphate. ATP + 4-Amino-2-methyl-5-(phosphooxymethyl)pyrimidine <=> ADP + 4-Amino-5-hydroxymethyl-2-methylpyrimidine diphosphate (R04509, EC 2.7.4.7). Catalysed by hydroxymethylpyrimidine/phosphomethylpyrimidine kinase: A4V08_32385.
4. 4-Amino-5-hydroxymethyl-2-methylpyrimidine diphosphate + 4-Methyl-5-(2-phosphooxyethyl)thiazole <=> Thiamin monophosphate. 4-Amino-5-hydroxymethyl-2-methylpyrimidine diphosphate + 4-Methyl-5-(2-phosphooxyethyl)thiazole <=> Diphosphate + Thiamin monophosphate (R03223, EC 2.5.1.3). Catalysed by thiamine-phosphate pyrophosphorylase: A4V08_14715, A4V08_32375.

GDP-DDmanHep biosynthesis, sedoheptulose-7P => GDP-DDmanHep (module M01028, complete in this genome):
1. Sedoheptulose 7-phosphate <=> D-glycero-alpha-D-manno-Heptose 7-phosphate (R09769, EC 5.3.1.28). Catalysed by D-sedoheptulose 7-phosphate isomerase: A4V08_12900.
2. D-glycero-alpha-D-manno-Heptose 7-phosphate <=> D-glycero-alpha-D-manno-Heptose 1,7-bisphosphate. D-glycero-alpha-D-manno-Heptose 7-phosphate + ATP <=> D-glycero-alpha-D-manno-Heptose 1,7-bisphosphate + ADP (R09770, EC 2.7.1.168). Catalysed by D-glycero-alpha-D-manno-heptose-7-phosphate kinase: A4V08_12910.
3. D-glycero-alpha-D-manno-Heptose 1,7-bisphosphate <=> D-glycero-alpha-D-manno-Heptose 1-phosphate. D-glycero-alpha-D-manno-Heptose 1,7-bisphosphate + H2O <=> D-glycero-alpha-D-manno-Heptose 1-phosphate + Orthophosphate (R09771, EC 3.1.3.83). Catalysed by D-glycero-D-manno-heptose 1,7-bisphosphate phosphatase: A4V08_12905.
4. D-glycero-alpha-D-manno-Heptose 1-phosphate <=> GDP-D-glycero-alpha-D-manno-heptose. D-glycero-alpha-D-manno-Heptose 1-phosphate + GTP <=> GDP-D-glycero-alpha-D-manno-heptose + Diphosphate (R09772, EC 2.7.7.71). Catalysed by D-glycero-alpha-D-manno-heptose 1-phosphate guanylyltransferase: A4V08_12915.

Proline biosynthesis, glutamate => proline (module M00015, complete in this genome):
1. L-Glutamate <=> L-Glutamyl 5-phosphate. ATP + L-Glutamate <=> ADP + L-Glutamyl 5-phosphate (R00239, EC 2.7.2.11). Catalysed by glutamate 5-kinase: A4V08_34465.
2. L-Glutamyl 5-phosphate <=> L-Glutamate 5-semialdehyde. L-Glutamate 5-semialdehyde + Orthophosphate + NADP+ <=> L-Glutamyl 5-phosphate + NADPH + H+ (R03313, EC 1.2.1.41). Catalysed by glutamate-5-semialdehyde dehydrogenase: A4V08_34475.
3. L-Glutamate 5-semialdehyde <=> (S)-1-Pyrroline-5-carboxylate. L-Glutamate 5-semialdehyde <=> (S)-1-Pyrroline-5-carboxylate + H2O (R03314). Non-enzymatic.
4. (S)-1-Pyrroline-5-carboxylate <=> L-Proline. L-Proline + NADP+ <=> (S)-1-Pyrroline-5-carboxylate + NADPH + H+ (R01251, EC 1.5.1.2). Catalysed by pyrroline-5-carboxylate reductase: A4V08_25040.

Phosphatidylethanolamine (PE) biosynthesis, PA => PS => PE (module M00093, complete in this genome):
1. Phosphatidate <=> CDP-diacylglycerol. CTP + Phosphatidate <=> Diphosphate + CDP-diacylglycerol (R01799, EC 2.7.7.41). Catalysed by phosphatidate cytidylyltransferase: A4V08_01945.
2. CDP-diacylglycerol <=> Phosphatidylserine. CDP-diacylglycerol + L-Serine <=> CMP + Phosphatidylserine (R01800, EC 2.7.8.8). Catalysed by CDP-diacylglycerol---serine O-phosphatidyltransferase: A4V08_25690.
3. Phosphatidylserine <=> Phosphatidylethanolamine. Phosphatidylserine <=> Phosphatidylethanolamine + CO2 (R02055, EC 4.1.1.65). Catalysed by phosphatidylserine decarboxylase: A4V08_25685.

Arginine biosynthesis, ornithine => arginine (module M00844, complete in this genome):
1. Carbamoyl phosphate + L-Ornithine <=> L-Citrulline. Carbamoyl phosphate + L-Ornithine <=> Orthophosphate + L-Citrulline (R01398, EC 2.1.3.3). Catalysed by ornithine carbamoyltransferase: A4V08_05400.
2. L-Citrulline + L-Aspartate <=> N-(L-Arginino)succinate. ATP + L-Citrulline + L-Aspartate <=> AMP + Diphosphate + N-(L-Arginino)succinate (R01954, EC 6.3.4.5). Catalysed by argininosuccinate synthase: A4V08_09095.
3. N-(L-Arginino)succinate <=> L-Arginine + Fumarate. N-(L-Arginino)succinate <=> Fumarate + L-Arginine (R01086, EC 4.3.2.1). Catalysed by argininosuccinate lyase: A4V08_09140.

Glycogen biosynthesis, glucose-1P => glycogen/starch (module M00854, complete in this genome):
1. D-Glucose 1-phosphate <=> UDP-glucose. Reaction R00289. No gene is listed for this step.
2. UDP-glucose <=> Amylose. Reaction R00292. No gene is listed for this step.
3. From the substrate of step 1: D-Glucose 1-phosphate <=> ADP-glucose. ATP + D-Glucose 1-phosphate <=> Diphosphate + ADP-glucose (R00948, EC 2.7.7.27). Catalysed by glucose-1-phosphate adenylyltransferase: A4V08_05800, A4V08_05805, A4V08_14905, A4V08_14910.
4. ADP-glucose <=> Amylose. ADP-glucose + Amylose <=> ADP + Amylose (R02421, EC 2.4.1.21). Catalysed by starch synthase: A4V08_08255.
5. Amylose <=> Starch (R02110, EC 2.4.1.18). Catalysed by 1,4-alpha-glucan branching enzyme: A4V08_15120, A4V08_19155.

Cysteine biosynthesis, serine => cysteine (module M00021, complete in this genome):
1. L-Serine <=> O-Acetyl-L-serine. L-Serine + Acetyl-CoA <=> O-Acetyl-L-serine + CoA (R00586, EC 2.3.1.30). Catalysed by serine O-acetyltransferase: A4V08_13550.
2. O-Acetyl-L-serine + Hydrogen sulfide <=> L-Cysteine. O-Acetyl-L-serine + Hydrogen sulfide <=> L-Cysteine + Acetate (R00897, EC 2.5.1.47). Catalysed by cysteine synthase: A4V08_15970.

Phosphate acetyltransferase-acetate kinase pathway, acetyl-CoA => acetate (module M00579, complete in this genome):
1. Acetyl-CoA <=> Acetyl phosphate. Acetyl-CoA + Orthophosphate <=> CoA + Acetyl phosphate (R00230, EC 2.3.1.8). Catalysed by phosphate acetyltransferase: A4V08_01510; putative phosphotransacetylase: A4V08_01405, A4V08_24205.
2. Acetyl phosphate <=> Acetate. ATP + Acetate <=> ADP + Acetyl phosphate (R00315, EC 2.7.2.1). Catalysed by acetate kinase: A4V08_01505.

GDP-L-Fuc biosynthesis, GDP-Man => GDP-L-Fuc (module M01016, complete in this genome):
1. GDP-mannose <=> GDP-4-dehydro-6-deoxy-D-mannose. GDP-mannose <=> GDP-4-dehydro-6-deoxy-D-mannose + H2O (R00888, EC 4.2.1.47). Catalysed by GDPmannose 4,6-dehydratase: A4V08_21430.
2. GDP-4-dehydro-6-deoxy-D-mannose <=> GDP-L-fucose. GDP-L-fucose + NADP+ <=> GDP-4-dehydro-6-deoxy-D-mannose + NADPH + H+ (R05692, EC 1.1.1.271). Catalysed by GDP-L-fucose synthase: A4V08_21440.

Cobalamin biosynthesis, anaerobic, uroporphyrinogen III => sirohydrochlorin => cobyrinate a,c-diamide (module M00924, partly present):
1. Uroporphyrinogen III <=> Precorrin 2. 2 S-Adenosyl-L-methionine + Uroporphyrinogen III <=> 2 S-Adenosyl-L-homocysteine + Precorrin 2 (R03194, EC 2.1.1.107). Catalysed by uroporphyrinogen III methyltransferase / synthase: A4V08_00860.
2. Precorrin 2 <=> Sirohydrochlorin. Precorrin 2 + NAD+ <=> Sirohydrochlorin + NADH + H+ (R03947, EC 1.3.1.76). Catalysed by precorrin-2 dehydrogenase: A4V08_00870.
3. Sirohydrochlorin <=> Cobalt-sirohydrochlorin. Sirohydrochlorin + Cobalt ion <=> Cobalt-sirohydrochlorin + 2 H+ (R05807, EC 4.99.1.3). Catalysed by sirohydrochlorin cobaltochelatase: A4V08_28760.
4. Cobalt-sirohydrochlorin <=> Cobalt-factor III. Cobalt-sirohydrochlorin + S-Adenosyl-L-methionine <=> Cobalt-factor III + S-Adenosyl-L-homocysteine (R05808, EC 2.1.1.151). Catalysed by precorrin-2/cobalt-factor-2 C20-methyltransferase: A4V08_28835.
5. Cobalt-factor III <=> Cobalt-precorrin 4. Reaction R11580. No gene is listed for this step.
6. Cobalt-precorrin 4 <=> Cobalt-precorrin 5A. Cobalt-precorrin 4 + S-Adenosyl-L-methionine <=> Cobalt-precorrin 5A + S-Adenosyl-L-homocysteine (R05810, EC 2.1.1.271). Catalysed by precorrin-4/cobalt-precorrin-4 C11-methyltransferase: A4V08_33955.
7. Cobalt-precorrin 5A <=> Cobalt-precorrin 5B. Cobalt-precorrin 5A + H2O <=> Cobalt-precorrin 5B + Acetaldehyde (R07772, EC 3.7.1.12). Catalysed by cobalt-precorrin 5A hydrolase: A4V08_33945.
8. Cobalt-precorrin 5B <=> Cobalt-precorrin 6. Cobalt-precorrin 5B + S-Adenosyl-L-methionine <=> Cobalt-precorrin 6 + S-Adenosyl-L-homocysteine (R07773, EC 2.1.1.195). Catalysed by cobalt-precorrin-5B (C1)-methyltransferase: A4V08_33950.
9. Cobalt-precorrin 6 <=> Cobalt-dihydro-precorrin 6. Cobalt-precorrin 6 + NADH + H+ <=> Cobalt-dihydro-precorrin 6 + NAD+ (R05812, EC 1.3.1.106). Catalysed by precorrin-6A/cobalt-precorrin-6A reductase: A4V08_33960.
10. Cobalt-dihydro-precorrin 6 <=> Cobalt-precorrin 7. Cobalt-dihydro-precorrin 6 + S-Adenosyl-L-methionine <=> Cobalt-precorrin 7 + S-Adenosyl-L-homocysteine + CO2 (R07774, EC 2.1.1.196). Catalysed by precorrin-6B C5,15-methyltransferase / cobalt-precorrin-6B C5,C15-methyltransferase: A4V08_33965.
11. Cobalt-precorrin 7 <=> Cobalt-precorrin 8. Cobalt-precorrin 7 + S-Adenosyl-L-methionine <=> Cobalt-precorrin 8 + S-Adenosyl-L-homocysteine (R07775, EC 2.1.1.289). Catalysed by precorrin-6B C5,15-methyltransferase / cobalt-precorrin-6B C5,C15-methyltransferase: A4V08_33965.
12. Cobalt-precorrin 8 <=> Cobyrinate (R05814, EC 5.4.99.60). Catalysed by precorrin-8X/cobalt-precorrin-8 methylmutase: cbiC (A4V08_34010).
13. Cobyrinate <=> Cob(II)yrinate a,c diamide. Cobyrinate + 2 L-Glutamine + 2 ATP + 2 H2O <=> Cob(II)yrinate a,c diamide + 2 L-Glutamate + 2 ADP + 2 Orthophosphate (R05815, EC 6.3.5.11). Catalysed by cobyrinic acid a,c-diamide synthase: A4V08_33970.

De novo purine biosynthesis, PRPP + glutamine => IMP (module M00048, partly present):
1. 5-Phospho-alpha-D-ribose 1-diphosphate + L-Glutamine <=> 5-Phosphoribosylamine. 5-Phosphoribosylamine + Diphosphate + L-Glutamate <=> L-Glutamine + 5-Phospho-alpha-D-ribose 1-diphosphate + H2O (R01072, EC 2.4.2.14). Catalysed by amidophosphoribosyltransferase: A4V08_34015, A4V08_34275.
2. 5-Phosphoribosylamine <=> 5'-Phosphoribosylglycinamide. ATP + 5-Phosphoribosylamine + Glycine <=> ADP + Orthophosphate + 5'-Phosphoribosylglycinamide (R04144, EC 6.3.4.13). Catalysed by phosphoribosylamine---glycine ligase: A4V08_30850.
3. 5'-Phosphoribosylglycinamide <=> 5'-Phosphoribosyl-N-formylglycinamide. 10-Formyltetrahydrofolate + 5'-Phosphoribosylglycinamide <=> Tetrahydrofolate + 5'-Phosphoribosyl-N-formylglycinamide (R04325, EC 2.1.2.2). Catalysed by phosphoribosylglycinamide formyltransferase 1: A4V08_15875, A4V08_30845.
4. 5'-Phosphoribosyl-N-formylglycinamide <=> 2-(Formamido)-N1-(5'-phosphoribosyl)acetamidine. ATP + 5'-Phosphoribosyl-N-formylglycinamide + L-Glutamine + H2O <=> ADP + Orthophosphate + 2-(Formamido)-N1-(5'-phosphoribosyl)acetamidine + L-Glutamate (R04463, EC 6.3.5.3). Catalysed by phosphoribosylformylglycinamidine synthase: A4V08_33860.
5. 2-(Formamido)-N1-(5'-phosphoribosyl)acetamidine <=> Aminoimidazole ribotide. ATP + 2-(Formamido)-N1-(5'-phosphoribosyl)acetamidine <=> ADP + Orthophosphate + Aminoimidazole ribotide (R04208, EC 6.3.3.1). Catalysed by phosphoribosylformylglycinamidine cyclo-ligase: A4V08_30840.
6. Aminoimidazole ribotide <=> 5-Carboxyamino-1-(5-phospho-D-ribosyl)imidazole. Reaction R07404. No gene is listed for this step.
7. 5-Carboxyamino-1-(5-phospho-D-ribosyl)imidazole <=> 1-(5-Phospho-D-ribosyl)-5-amino-4-imidazolecarboxylate (R07405, EC 5.4.99.18). Catalysed by 5-(carboxyamino)imidazole ribonucleotide mutase: A4V08_30835.
8. 1-(5-Phospho-D-ribosyl)-5-amino-4-imidazolecarboxylate <=> 1-(5'-Phosphoribosyl)-5-amino-4-(N-succinocarboxamide)-imidazole. ATP + 1-(5-Phospho-D-ribosyl)-5-amino-4-imidazolecarboxylate + L-Aspartate <=> ADP + Orthophosphate + 1-(5'-Phosphoribosyl)-5-amino-4-(N-succinocarboxamide)-imidazole (R04591, EC 6.3.2.6). Catalysed by phosphoribosylaminoimidazole-succinocarboxamide synthase: A4V08_34270.
9. 1-(5'-Phosphoribosyl)-5-amino-4-(N-succinocarboxamide)-imidazole <=> 1-(5'-Phosphoribosyl)-5-amino-4-imidazolecarboxamide. 1-(5'-Phosphoribosyl)-5-amino-4-(N-succinocarboxamide)-imidazole <=> Fumarate + 1-(5'-Phosphoribosyl)-5-amino-4-imidazolecarboxamide (R04559, EC 4.3.2.2). Catalysed by adenylosuccinate lyase: A4V08_34280.
10. 1-(5'-Phosphoribosyl)-5-amino-4-imidazolecarboxamide <=> 1-(5'-Phosphoribosyl)-5-formamido-4-imidazolecarboxamide. 10-Formyltetrahydrofolate + 1-(5'-Phosphoribosyl)-5-amino-4-imidazolecarboxamide <=> Tetrahydrofolate + 1-(5'-Phosphoribosyl)-5-formamido-4-imidazolecarboxamide (R04560, EC 2.1.2.3). Catalysed by phosphoribosylaminoimidazolecarboxamide formyltransferase / IMP cyclohydrolase: A4V08_02390.
11. 1-(5'-Phosphoribosyl)-5-formamido-4-imidazolecarboxamide <=> IMP. IMP + H2O <=> 1-(5'-Phosphoribosyl)-5-formamido-4-imidazolecarboxamide (R01127, EC 3.5.4.10). Catalysed by phosphoribosylaminoimidazolecarboxamide formyltransferase / IMP cyclohydrolase: A4V08_02390; IMP cyclohydrolase: A4V08_02395.

Lysine biosynthesis, succinyl-DAP pathway, aspartate => lysine (module M00016, partly present):
1. L-Aspartate <=> 4-Phospho-L-aspartate. Reaction R00480 (A4V08_12205, A4V08_33905), as in step 1 of module M00527.
2. 4-Phospho-L-aspartate <=> L-Aspartate 4-semialdehyde. Reaction R02291 (A4V08_01695), as in step 2 of module M00527.
3. L-Aspartate 4-semialdehyde <=> (2S,4S)-4-Hydroxy-2,3,4,5-tetrahydrodipicolinate. Reaction R10147 (A4V08_00925, A4V08_03075, A4V08_07685, A4V08_08480, A4V08_10350, A4V08_34250), as in step 3 of module M00527.
4. (2S,4S)-4-Hydroxy-2,3,4,5-tetrahydrodipicolinate <=> 2,3,4,5-Tetrahydrodipicolinate. Reaction R04198 (A4V08_34255), as in step 4 of module M00527. Alternatively: Reaction R04199 (A4V08_34255), as in step 4 of module M00527.
5. 2,3,4,5-Tetrahydrodipicolinate <=> N-Succinyl-2-L-amino-6-oxoheptanedioate. Reaction R04365. No gene is listed for this step.
6. N-Succinyl-2-L-amino-6-oxoheptanedioate <=> N-Succinyl-LL-2,6-diaminoheptanedioate. N-Succinyl-LL-2,6-diaminoheptanedioate + 2-Oxoglutarate <=> N-Succinyl-2-L-amino-6-oxoheptanedioate + L-Glutamate (R04475, EC 2.6.1.17). Catalysed by acetylornithine/N-succinyldiaminopimelate aminotransferase: A4V08_09070.
7. N-Succinyl-LL-2,6-diaminoheptanedioate <=> LL-2,6-Diaminoheptanedioate. N-Succinyl-LL-2,6-diaminoheptanedioate + H2O <=> Succinate + LL-2,6-Diaminoheptanedioate (R02734, EC 3.5.1.18). Catalysed by succinyl-diaminopimelate desuccinylase: A4V08_10585, A4V08_19840.
8. LL-2,6-Diaminoheptanedioate <=> meso-2,6-Diaminoheptanedioate. Reaction R02735 (A4V08_26055, A4V08_26070), as in step 6 of module M00527.
9. meso-2,6-Diaminoheptanedioate <=> L-Lysine. Reaction R00451 (A4V08_25035), as in step 7 of module M00527.

Cobalamin biosynthesis, cobyrinate a,c-diamide => cobalamin (module M00122, partly present):
1. Cob(II)yrinate a,c diamide <=> Adenosyl cobyrinate a,c diamide. 2 ATP + 2 Cob(II)yrinate a,c diamide + [Reduced NADPH---hemoprotein reductase] <=> 2 Triphosphate + 2 Adenosyl cobyrinate a,c diamide + [Oxidized NADPH---hemoprotein reductase] (R12184, EC 2.5.1.17). Catalysed by cob(I)alamin adenosyltransferase: A4V08_06795, A4V08_34245.
2. Adenosyl cobyrinate a,c diamide <=> Adenosyl cobyrinate hexaamide. Adenosyl cobyrinate a,c diamide + 4 L-Glutamine + 4 ATP + 4 H2O <=> Adenosyl cobyrinate hexaamide + 4 L-Glutamate + 4 Orthophosphate + 4 ADP (R05225, EC 6.3.5.10). Catalysed by adenosylcobyric acid synthase: A4V08_34005.
3. Adenosyl cobyrinate hexaamide <=> Adenosyl cobinamide. ATP + Adenosyl cobyrinate hexaamide + (R)-1-Aminopropan-2-ol <=> ADP + Orthophosphate + Adenosyl cobinamide (R07302, EC 6.3.1.10). Catalysed by adenosylcobinamide-phosphate synthase: A4V08_33995.
4. Adenosyl cobinamide <=> Adenosyl cobinamide phosphate. Adenosyl cobinamide + ATP <=> Adenosyl cobinamide phosphate + ADP (R05221, EC 2.7.1.156). Catalysed by adenosylcobinamide kinase / adenosylcobinamide-phosphate guanylyltransferase: A4V08_33980, A4V08_33990. Alternatively: Adenosyl cobinamide + GTP <=> Adenosyl cobinamide phosphate + GDP (R06558, EC 2.7.1.156). Catalysed by adenosylcobinamide kinase / adenosylcobinamide-phosphate guanylyltransferase: A4V08_33980, A4V08_33990.
- Alternative to steps 3-4: Adenosyl cobyrinate hexaamide <=> Adenosyl cobinamide phosphate. Adenosyl cobyrinate hexaamide + D-1-Aminopropan-2-ol O-phosphate + ATP <=> Adenosyl cobinamide phosphate + ADP + Orthophosphate (R06529, EC 6.3.1.10). Catalysed by adenosylcobinamide-phosphate synthase: A4V08_33995.
5. Adenosyl cobinamide phosphate <=> Adenosine-GDP-cobinamide. Adenosyl cobinamide phosphate + GTP <=> Adenosine-GDP-cobinamide + Diphosphate (R05222, EC 2.7.7.62). Catalysed by adenosylcobinamide kinase / adenosylcobinamide-phosphate guanylyltransferase: A4V08_33980, A4V08_33990.
6. New starting compound: Dimethylbenzimidazole <=> N1-(5-Phospho-alpha-D-ribosyl)-5,6-dimethylbenzimidazole. Nicotinate D-ribonucleotide + Dimethylbenzimidazole <=> Nicotinate + N1-(5-Phospho-alpha-D-ribosyl)-5,6-dimethylbenzimidazole + H+ (R04148, EC 2.4.2.21). Catalysed by nicotinate-nucleotide--dimethylbenzimidazole phosphoribosyltransferase: A4V08_33975.
7. N1-(5-Phospho-alpha-D-ribosyl)-5,6-dimethylbenzimidazole <=> alpha-Ribazole. Reaction R04594. No gene is listed for this step.
8. Adenosine-GDP-cobinamide + alpha-Ribazole <=> Cobamide coenzyme. Cobamide coenzyme + GMP <=> Adenosine-GDP-cobinamide + alpha-Ribazole (R05223, EC 2.7.8.26). Catalysed by adenosylcobinamide-GDP ribazoletransferase: A4V08_33985.

Riboflavin biosynthesis, plants and bacteria, GTP => riboflavin/FMN/FAD (module M00125, partly present):
1. GTP <=> 2,5-Diamino-6-(5-phospho-D-ribosylamino)pyrimidin-4(3H)-one. GTP + 4 H2O <=> Formate + 2,5-Diamino-6-(5-phospho-D-ribosylamino)pyrimidin-4(3H)-one + 2 Orthophosphate (R00425, EC 3.5.4.25). Catalysed by 3,4-dihydroxy 2-butanone 4-phosphate synthase / GTP cyclohydrolase II: A4V08_26245.
2. 2,5-Diamino-6-(5-phospho-D-ribosylamino)pyrimidin-4(3H)-one <=> 5-Amino-6-(5'-phosphoribosylamino)uracil. 2,5-Diamino-6-(5-phospho-D-ribosylamino)pyrimidin-4(3H)-one + H2O <=> 5-Amino-6-(5'-phosphoribosylamino)uracil + Ammonia (R03459, EC 3.5.4.26). Catalysed by diaminohydroxyphosphoribosylaminopyrimidine deaminase / 5-amino-6-(5-phosphoribosylamino)uracil reductase: A4V08_26255.
3. 5-Amino-6-(5'-phosphoribosylamino)uracil <=> 5-Amino-6-(5'-phospho-D-ribitylamino)uracil. 5-Amino-6-(5'-phospho-D-ribitylamino)uracil + NADP+ <=> 5-Amino-6-(5'-phosphoribosylamino)uracil + NADPH + H+ (R03458, EC 1.1.1.193). Catalysed by diaminohydroxyphosphoribosylaminopyrimidine deaminase / 5-amino-6-(5-phosphoribosylamino)uracil reductase: A4V08_26255.
4. 5-Amino-6-(5'-phospho-D-ribitylamino)uracil <=> 5-Amino-6-(1-D-ribitylamino)uracil. Reaction R07280. No gene is listed for this step.
5. New starting compound: D-Ribulose 5-phosphate <=> L-3,4-Dihydroxybutan-2-one 4-phosphate. D-Ribulose 5-phosphate <=> L-3,4-Dihydroxybutan-2-one 4-phosphate + Formate (R07281, EC 4.1.99.12). Catalysed by 3,4-dihydroxy 2-butanone 4-phosphate synthase / GTP cyclohydrolase II: A4V08_26245.
6. 5-Amino-6-(1-D-ribitylamino)uracil + L-3,4-Dihydroxybutan-2-one 4-phosphate <=> 6,7-Dimethyl-8-(D-ribityl)lumazine. 5-Amino-6-(1-D-ribitylamino)uracil + L-3,4-Dihydroxybutan-2-one 4-phosphate <=> 6,7-Dimethyl-8-(D-ribityl)lumazine + 2 H2O + Orthophosphate (R04457, EC 2.5.1.78). Catalysed by 6,7-dimethyl-8-ribityllumazine synthase: A4V08_26240.
7. 6,7-Dimethyl-8-(D-ribityl)lumazine <=> Riboflavin. 2 6,7-Dimethyl-8-(D-ribityl)lumazine <=> Riboflavin + 5-Amino-6-(1-D-ribitylamino)uracil (R00066, EC 2.5.1.9). Catalysed by riboflavin synthase: A4V08_26250.
8. Riboflavin <=> FMN. ATP + Riboflavin <=> ADP + FMN (R00549, EC 2.7.1.26). Catalysed by riboflavin kinase / FMN adenylyltransferase: A4V08_06830.
9. FMN <=> FAD. ATP + FMN <=> Diphosphate + FAD (R00161, EC 2.7.7.2). Catalysed by riboflavin kinase / FMN adenylyltransferase: A4V08_06830.

Methionine biosynthesis, aspartate => homoserine => methionine (module M00017, partly present):
1. L-Aspartate <=> 4-Phospho-L-aspartate. Reaction R00480 (A4V08_12205, A4V08_33905), as in step 1 of module M00527.
2. 4-Phospho-L-aspartate <=> L-Aspartate 4-semialdehyde. Reaction R02291 (A4V08_01695), as in step 2 of module M00527.
